A KEGG organism pathway
Organism: Chlamydia trachomatis L1/115 (Prokaryotes > Bacteria > Chlamydiota > Chlamydia)
The steps and any description are KEGG's general ones. This genome's genes are matched to them by orthology.

Reactions:
D-Alanine => D-Alanyl-D-alanine. ATP + 2 D-Alanine <=> ADP + Orthophosphate + D-Alanyl-D-alanine (R01150, EC 6.3.2.4). Catalysed by D-alanine-D-alanine ligase: L1115_00811.
D-Glutamate => UDP-N-acetylmuramoyl-L-alanyl-D-glutamate. ATP + UDP-N-acetylmuramoyl-L-alanine + D-Glutamate <=> ADP + Orthophosphate + UDP-N-acetylmuramoyl-L-alanyl-D-glutamate (R02783, EC 6.3.2.9). Catalysed by UDP-N-acetylmuramoylalanine--D-glutamate ligase: L1115_00807.
LL-2,6-Diaminoheptanedioate <=> meso-2,6-Diaminoheptanedioate (R02735, EC 5.1.1.7). Catalysed by diaminopimelate epimerase: L1115_00449.

This pathway is D-Amino acid metabolism - Chlamydia trachomatis L1/115.
KEGG pathway ctlj00470
Class: Metabolism > Metabolism of other amino acids
